Histidine metabolism - Bradyrhizobium sp. BF49
KEGG pathway brad00340
Organism: Bradyrhizobium sp. BF49 (Prokaryotes > Bacteria > Alphaproteobacteria > Bradyrhizobium)
Genes are placed on KEGG's reference pathway by orthology. The organism may not use every step.
Class: Metabolism > Amino acid metabolism

## Histidine biosynthesis, PRPP => histidine (module M00026, complete in this genome)
Step 1: 5-Phospho-alpha-D-ribose 1-diphosphate <=> 1-(5-Phospho-D-ribosyl)-ATP. 1-(5-Phospho-D-ribosyl)-ATP + Diphosphate <=> ATP + 5-Phospho-alpha-D-ribose 1-diphosphate (R01071, EC 2.4.2.17). Catalysed by ATP phosphoribosyltransferase: BF49_3058; ATP phosphoribosyltransferase regulatory subunit: BF49_3057.
Step 2: 1-(5-Phospho-D-ribosyl)-ATP => Phosphoribosyl-AMP. 1-(5-Phospho-D-ribosyl)-ATP + H2O <=> Phosphoribosyl-AMP + Diphosphate (R04035, EC 3.6.1.31). Catalysed by phosphoribosyl-ATP pyrophosphohydrolase: BF49_0188, BF49_3338.
Step 3: Phosphoribosyl-AMP => 5-(5-Phospho-D-ribosylaminoformimino)-1-(5-phosphoribosyl)-imidazole-4-carboxamide. Phosphoribosyl-AMP + H2O <=> 5-(5-Phospho-D-ribosylaminoformimino)-1-(5-phosphoribosyl)-imidazole-4-carboxamide (R04037, EC 3.5.4.19). Catalysed by phosphoribosyl-AMP cyclohydrolase: BF49_6120.
Step 4: 5-(5-Phospho-D-ribosylaminoformimino)-1-(5-phosphoribosyl)-imidazole-4-carboxamide <=> N-(5'-Phospho-D-1'-ribulosylformimino)-5-amino-1-(5''-phospho-D-ribosyl)-4-imidazolecarboxamide (R04640, EC 5.3.1.16). Catalysed by phosphoribosylformimino-5-aminoimidazole carboxamide ribotide isomerase: BF49_0190.
Step 5: N-(5'-Phospho-D-1'-ribulosylformimino)-5-amino-1-(5''-phospho-D-ribosyl)-4-imidazolecarboxamide => D-erythro-1-(Imidazol-4-yl)glycerol 3-phosphate. N-(5'-Phospho-D-1'-ribulosylformimino)-5-amino-1-(5''-phospho-D-ribosyl)-4-imidazolecarboxamide + L-Glutamine <=> D-erythro-1-(Imidazol-4-yl)glycerol 3-phosphate + 1-(5'-Phosphoribosyl)-5-amino-4-imidazolecarboxamide + L-Glutamate (R04558, EC 4.3.2.10). Catalysed by imidazole glycerol-phosphate synthase subunit HisF: BF49_0189, BF49_5671; imidazole glycerol-phosphate synthase subunit HisH: BF49_0191, BF49_5670.
Step 6: D-erythro-1-(Imidazol-4-yl)glycerol 3-phosphate => 3-(Imidazol-4-yl)-2-oxopropyl phosphate. D-erythro-1-(Imidazol-4-yl)glycerol 3-phosphate <=> 3-(Imidazol-4-yl)-2-oxopropyl phosphate + H2O (R03457, EC 4.2.1.19). Catalysed by imidazoleglycerol-phosphate dehydratase: BF49_0193.
Step 7: 3-(Imidazol-4-yl)-2-oxopropyl phosphate <=> L-Histidinol phosphate. L-Histidinol phosphate + 2-Oxoglutarate <=> 3-(Imidazol-4-yl)-2-oxopropyl phosphate + L-Glutamate (R03243, EC 2.6.1.9). Catalysed by histidinol-phosphate aminotransferase: BF49_3261, BF49_5343.
Step 8: L-Histidinol phosphate => L-Histidinol. L-Histidinol phosphate + H2O <=> L-Histidinol + Orthophosphate (R03013, EC 3.1.3.15). Catalysed by histidinol-phosphatase: BF49_3160.
Step 9: L-Histidinol => L-Histidinal. L-Histidinol + NAD+ <=> L-Histidinal + NADH + H+ (R03012, EC 1.1.1.23). Catalysed by histidinol dehydrogenase: BF49_3394.
Step 10: L-Histidinal => L-Histidine. L-Histidinal + H2O + NAD+ <=> L-Histidine + NADH + H+ (R01163, EC 1.1.1.23). Catalysed by histidinol dehydrogenase: BF49_3394.

## Histidine degradation, histidine => N-formiminoglutamate => glutamate (module M00045, partly present)
Step 1: L-Histidine => Urocanate. L-Histidine <=> Urocanate + Ammonia (R01168, EC 4.3.1.3). Catalysed by histidine ammonia-lyase: BF49_5335.
Step 2: Urocanate => 4-Imidazolone-5-propanoate. 4-Imidazolone-5-propanoate <=> Urocanate + H2O (R02914, EC 4.2.1.49). Catalysed by urocanate hydratase: BF49_5336.
Step 3: 4-Imidazolone-5-propanoate => N-Formimino-L-glutamate. 4-Imidazolone-5-propanoate + H2O <=> N-Formimino-L-glutamate (R02288, EC 3.5.2.7). Catalysed by imidazolonepropionase: BF49_5334.
Step 4: N-Formimino-L-glutamate => N-Formyl-L-glutamate. N-Formimino-L-glutamate + H2O <=> N-Formyl-L-glutamate + Ammonia (R02286, EC 3.5.3.13). Catalysed by formimidoylglutamate deiminase: BF49_5333.
Step 5: N-Formyl-L-glutamate => L-Glutamate. Reaction R00525. No gene is listed for this step.

## Further reactions
L-Histidine => Hercynine. L-Histidine + 3 S-Adenosyl-L-methionine + H+ <=> Hercynine + 3 S-Adenosyl-L-homocysteine (R01169, EC 2.1.1.44). Catalysed by L-histidine Nalpha-methyltransferase: BF49_5933.
Imidazole-4-acetaldehyde => Imidazole-4-acetate. Imidazole-4-acetaldehyde + NAD+ + H2O <=> Imidazole-4-acetate + NADH + H+ (R04065, EC 1.2.1.3). Catalysed by aldehyde dehydrogenase (NAD+): BF49_1272, BF49_1867, BF49_3132.
N-Methylhistamine => Methylimidazole acetaldehyde. N-Methylhistamine + H2O + Oxygen <=> Methylimidazole acetaldehyde + Ammonia + Hydrogen peroxide (R04674, EC 1.4.3.4). Catalysed by monoamine oxidase: BF49_0306.

## Modules complete in this genome
Histidine biosynthesis, PRPP => histidine (M00026)
